Cardiolipin Biosynthesis CL(16:1(9Z)/16:0/18:4(6Z,9Z,12Z,15Z)/18:2(9Z,12Z)) (SMP0283942)

Organism: Mus musculus
Category: Metabolite Pathway / Metabolic

Summary:
Cardiolipin (CL) is an important component of the inner mitochondrial membrane where it constitutes about 20% of the total lipid composition. It is essential for the optimal function of numerous enzymes that are involved in mitochondrial energy metabolism (Wikipedia). Cardiolipin biosynthesis occurs mainly in the mitochondria, but there also exists an alternative synthesis route for CDP-diacylglycerol that takes place in the endoplasmic reticulum. This second route may supplement this pathway. All membrane-localized enzymes are coloured dark green in the image. First, dihydroxyacetone phosphate (or glycerone phosphate) from glycolysis is used by the cytosolic enzyme glycerol-3-phosphate dehydrogenase [NAD(+)] to synthesize sn-glycerol 3-phosphate. Second, the mitochondrial outer membrane enzyme glycerol-3-phosphate acyltransferase esterifies an acyl-group to the sn-1 position of sn-glycerol 3-phosphate to form 1-acyl-sn-glycerol 3-phosphate (lysophosphatidic acid or LPA). Third, the enzyme 1-acyl-sn-glycerol-3-phosphate acyltransferase converts LPA into phosphatidic acid (PA or 1,2-diacyl-sn-glycerol 3-phosphate) by esterifying an acyl-group to the sn-2 position of the glycerol backbone. PA is then transferred to the inner mitochondrial membrane to continue cardiolipin synthesis. Fourth, magnesium-dependent phosphatidate cytidylyltransferase catalyzes the conversion of PA into CDP-diacylglycerol. Fifth, CDP-diacylglycerol--glycerol-3-phosphate 3-phosphatidyltransferase synthesizes phosphatidylglycerophosphate (PGP). Sixth, phosphatidylglycerophosphatase and protein-tyrosine phosphatase dephosphorylates PGP to form phosphatidylglycerol (PG). Last, cardiolipin synthase catalyzes the synthesis of cardiolipin by transferring a phosphatidyl group from a second CDP-diacylglycerol to PG. It requires a divalent metal cation cofactor.

Proteins:
Glycerol-3-phosphate dehydrogenase [NAD(+)], cytoplasmic (Gpd1, P13707); Glycerol-3-phosphate dehydrogenase [NAD(+)], cytoplasmic (Gpd1, Q5DTS5); 1-Acyl-sn-glycerol-3-phosphate acyltransferase epsilon (Agpat5, Q9D1E8); 1-acyl-sn-glycerol-3-phosphate acyltransferase epsilon (Agpat5, Q8CGN6); Phosphatidate cytidylyltransferase 2 (Cds2, Q99L43); Phosphatidate cytidylyltransferase 2 (Cds2, Q6NSU1); CDP-diacylglycerol--glycerol-3-phosphate 3-phosphatidyltransferase, mitochondrial (Pgs1, Q8BHF7); CDP-diacylglycerol--glycerol-3-phosphate 3-phosphatidyltransferase, mitochondrial (Pgs1, Q8R4R7); Phosphatidylglycerophosphatase and protein-tyrosine phosphatase 1 (Ptpmt1, Q66GT5); Phosphatidylglycerophosphatase and protein-tyrosine phosphatase 1 (Ptpmt1, Q9D622); Glycerol-3-phosphate acyltransferase; Cardiolipin synthase

Genes in the diagram:
Gpam, Crls1

Metabolites:
CDP-DG(16:1(9Z)/16:0); Coenzyme A; Cytidine monophosphate; Cytidine triphosphate; Dihydroxyacetone phosphate; Glycerol 3-phosphate; Hydrogen Ion; LysoPA(16:1(9Z)/0:0); NAD; NADH; PA(16:1(9Z)/16:0); PG(16:0/16:0); PGP(16:1(9Z)/16:0); Phosphate; Pyrophosphate; Water

Reactions among these elements:
1. Cytidine triphosphate + PA(16:1(9Z)/16:0) => Pyrophosphate + CDP-DG(16:1(9Z)/16:0); catalyst: Phosphatidate cytidylyltransferase 2 (Cds2)
2. Dihydroxyacetone phosphate + NADH => Glycerol 3-phosphate + NAD; catalyst: Glycerol-3-phosphate dehydrogenase [NAD(+)], cytoplasmic (Gpd1)
3. CDP-DG(16:1(9Z)/16:0) + Glycerol 3-phosphate => PGP(16:1(9Z)/16:0) + Cytidine monophosphate; catalyst: CDP-diacylglycerol--glycerol-3-phosphate 3-phosphatidyltransferase, mitochondrial (Pgs1)

References:
PMID 3027100, PMID 3755721, PMID 3015943, PMID 1721057, PMID 16682971, PMID 16141072